De Novo Triacylglycerol Biosynthesis TG(16:1(9Z)/20:3(5Z,8Z,11Z)/18:3(9Z,12Z,15Z)) (PW172503)

Organism: Rattus norvegicus
Category: Metabolic
Propagated by homology from PW022272

Summary
A triglyceride (TG, triacylglycerol, TAG, or triacylglyceride) is an ester derived from glycerol and three fatty acids. Triglycerides are the main constituents of body fat in humans and other animals, as well as vegetable fat. They are also present in the blood to enable the bidirectional transference of adipose fat and blood glucose from the liver, and are a major component of human skin oils. (Wikipedia) De novo biosynthesis of triglycerides is also known as the phosphatidic acid pathway, and it is mainly associated with the liver and adipose tissue. All membrane-localized enzymes are coloured dark green in the image. First, dihydroxyacetone phosphate (or glycerone phosphate) from glycolysis is used by the cytosolic enzyme glycerol-3-phosphate dehydrogenase [NAD(+)] to synthesize sn-glycerol 3-phosphate. Second, the mitochondrial outer membrane enzyme glycerol-3-phosphate acyltransferase esterifies an acyl-group to the sn-1 position of sn-glycerol 3-phosphate to form 1-acyl-sn-glycerol 3-phosphate (lysophosphatidic acid or LPA). The next three steps are localized to the endoplasmic reticulum membrane. The enzyme 1-acyl-sn-glycerol-3-phosphate acyltransferase converts LPA into phosphatidic acid (1,2-diacyl-sn-glycerol 3-phosphate) by esterifying an acyl-group to the sn-2 position of the glycerol backbone. Next, magnesium-dependent phosphatidate phosphatase catalyzes the conversion of phosphatidic acid into diacylglycerol. Last, the enzyme diacylglycerol O-acyltransferase synthesizes triacylglycerol from diacylglycerol and a fatty acyl-CoA.

Reactions among these elements
1. Dihydroxyacetone phosphate + NADH => Glycerol 3-phosphate + NAD; enzyme: Glycerol-3-phosphate dehydrogenase [NAD(+)], cytoplasmic
2. Palmitoleyl-CoA + Glycerol 3-phosphate => Coenzyme A + LysoPA(16:1(9Z)/0:0); enzyme: Glycerol-3-phosphate acyltransferase (Gpat2), glycerol-3-phosphate acyltransferase
3. LysoPA(16:1(9Z)/0:0) + Meadoyl-CoA => Coenzyme A + PA(16:1(9Z)/20:3(5Z,8Z,11Z)); enzyme: 1-Acyl-sn-glycerol-3-phosphate acyltransferase
4. PA(16:1(9Z)/20:3(5Z,8Z,11Z)) + Water => DG(16:1(9Z)/20:3(5Z,8Z,11Z)/0:0) + Phosphate; enzyme: Phosphatidate phosphatase
5. DG(16:1(9Z)/20:3(5Z,8Z,11Z)/0:0) + α-Linolenoyl-CoA => TG(16:1(9Z)/20:3(5Z,8Z,11Z)/18:3(9Z,12Z,15Z)) + Coenzyme A; enzyme: Diacylglycerol O-acyltransferase

Proteins
Glycerol-3-phosphate dehydrogenase [NAD(+)], cytoplasmic (Gpd1, Q5I0F4)

Metabolites
Coenzyme A; DG(16:1(9Z)/20:3(5Z,8Z,11Z)/0:0); Dihydroxyacetone phosphate; Glycerol 3-phosphate; Hydrogen Ion; LysoPA(16:1(9Z)/0:0); Meadoyl-CoA; NAD; NADH; PA(16:1(9Z)/20:3(5Z,8Z,11Z)); Palmitoleyl-CoA; Phosphate; TG(16:1(9Z)/20:3(5Z,8Z,11Z)/18:3(9Z,12Z,15Z)); Water; α-Linolenoyl-CoA